Pathway: Pentose phosphate pathway - Halobacterium sp. BOL4-2
KEGG pathway habo00030
Organism: Halobacterium sp. BOL4-2 (Prokaryotes > Archaea > Methanobacteriota > Halobacterium)
The steps and any description are KEGG's general ones. This genome's genes are matched to them by orthology.
Only part of this genome's gene assignments is listed here.
Class: Metabolism > Carbohydrate metabolism

The pentose phosphate pathway is a process of glucose turnover that produces NADPH as reducing equivalents and pentoses as essential parts of nucleotides. There are two different phases in the pathway. One is irreversible oxidative phase in which glucose-6P is converted to ribulose-5P by oxidative decarboxylation, and NADPH is generated. The other is reversible non-oxidative phase in which phosphorylated sugars are interconverted to generate xylulose-5P, ribulose-5P, and ribose-5P. Phosphoribosyl pyrophosphate (PRPP) formed from ribose-5P is an activated compound used in the biosynthesis of histidine and purine/pyrimidine nucleotides. This pathway map also shows the Entner-Doudoroff pathway where 6-P-gluconate is dehydrated and then cleaved into pyruvate and glyceraldehyde-3P.

Semi-phosphorylative Entner-Doudoroff pathway, gluconate/galactonate => glycerate-3P (module M00633, partly present):
1. D-Gluconic acid => 2-Dehydro-3-deoxy-D-gluconate. D-Gluconic acid <=> 2-Dehydro-3-deoxy-D-gluconate + H2O (R01538, EC 4.2.1.140). Catalysed by gluconate/galactonate dehydratase: JRZ79_01640.
2. 2-Dehydro-3-deoxy-D-gluconate => 2-Dehydro-3-deoxy-6-phospho-D-gluconate. ATP + 2-Dehydro-3-deoxy-D-gluconate <=> ADP + 2-Dehydro-3-deoxy-6-phospho-D-gluconate (R01541, EC 2.7.1.45). Catalysed by 2-dehydro-3-deoxygluconokinase: JRZ79_00590.
3. 2-Dehydro-3-deoxy-6-phospho-D-gluconate <=> D-Glyceraldehyde 3-phosphate + Pyruvate. Reaction R05605.
4. New starting compound: D-Galactonate => 2-Dehydro-3-deoxy-D-galactonate. D-Galactonate <=> 2-Dehydro-3-deoxy-D-galactonate + H2O (R03033, EC 4.2.1.140). Catalysed by gluconate/galactonate dehydratase: JRZ79_01640.
5. 2-Dehydro-3-deoxy-D-galactonate => 2-Dehydro-3-deoxy-6-phospho-D-galactonate. Reaction R03387.
6. 2-Dehydro-3-deoxy-6-phospho-D-galactonate => D-Glyceraldehyde 3-phosphate. Reaction R01064.
7. D-Glyceraldehyde 3-phosphate => 3-Phospho-D-glycerate. D-Glyceraldehyde 3-phosphate + NADP+ + H2O <=> 3-Phospho-D-glycerate + NADPH + H+ (R01058, EC 1.2.1.90). Catalysed by glyceraldehyde-3-phosphate dehydrogenase [NAD(P)+]: JRZ79_03600. Alternatively: D-Glyceraldehyde 3-phosphate + NAD+ + H2O <=> 3-Phospho-D-glycerate + NADH + H+ (R10860, EC 1.2.1.90). Catalysed by glyceraldehyde-3-phosphate dehydrogenase [NAD(P)+]: JRZ79_03600.

Pentose phosphate pathway, oxidative phase, glucose-6P => ribulose-5P (module M00006, partly present):
1. beta-D-Glucose 6-phosphate => D-Glucono-1,5-lactone 6-phosphate. beta-D-Glucose 6-phosphate + NAD+ <=> D-Glucono-1,5-lactone 6-phosphate + NADH + H+ (R10907, EC 1.1.1.388). Catalysed by NAD+ dependent glucose-6-phosphate dehydrogenase: JRZ79_00460.
2. D-Glucono-1,5-lactone 6-phosphate => 6-Phospho-D-gluconate. Reaction R02035.
3. 6-Phospho-D-gluconate => D-Ribulose 5-phosphate. 6-Phospho-D-gluconate + NADP+ <=> D-Ribulose 5-phosphate + CO2 + NADPH + H+ (R01528, EC 1.1.1.44). Catalysed by 6-phosphogluconate dehydrogenase: JRZ79_10050. Alternatively: 6-Phospho-D-gluconate + NAD+ <=> D-Ribulose 5-phosphate + CO2 + NADH + H+ (R10221, EC 1.1.1.343). Catalysed by 6-phosphogluconate dehydrogenase: JRZ79_10050.

Further reactions:
  D-Ribulose 5-phosphate <=> D-Ribose 5-phosphate. D-Ribose 5-phosphate <=> D-Ribulose 5-phosphate (R01056, EC 5.3.1.6). Catalysed by ribose 5-phosphate isomerase A: rpiA (JRZ79_08895).
  D-Fructose 6-phosphate <=> alpha-D-Glucose 6-phosphate. alpha-D-Glucose 6-phosphate <=> D-Fructose 6-phosphate (R13199, EC 5.3.1.9). Catalysed by glucose-6-phosphate isomerase: JRZ79_07750.
  alpha-D-Glucose 6-phosphate <=> beta-D-Glucose 6-phosphate (R02739, EC 5.3.1.9). Catalysed by glucose-6-phosphate isomerase: JRZ79_07750.
  D-Fructose 1,6-bisphosphate <=> D-Glyceraldehyde 3-phosphate. D-Fructose 1,6-bisphosphate <=> Glycerone phosphate + D-Glyceraldehyde 3-phosphate (R01068, EC 4.1.2.13). Catalysed by fructose-bisphosphate aldolase, class I: fba1 (JRZ79_02635); fructose-bisphosphate aldolase / 2-amino-3,7-dideoxy-D-threo-hept-6-ulosonate synthase: JRZ79_01140.
  D-Ribose 5-phosphate <=> 5-Phospho-alpha-D-ribose 1-diphosphate. ATP + D-Ribose 5-phosphate <=> AMP + 5-Phospho-alpha-D-ribose 1-diphosphate (R01049, EC 2.7.6.1). Catalysed by ribose-phosphate pyrophosphokinase: prs (JRZ79_08615).
  D-Fructose 1,6-bisphosphate => D-Fructose 6-phosphate. D-Fructose 1,6-bisphosphate + H2O <=> D-Fructose 6-phosphate + Orthophosphate (R00762, EC 3.1.3.11). Catalysed by fructose-1,6-bisphosphatase I: JRZ79_02640.
  alpha-D-Glucose 6-phosphate <=> beta-D-Fructose 6-phosphate (R02740, EC 5.3.1.9). Catalysed by glucose-6-phosphate isomerase: JRZ79_07750.
  D-Glucose => D-Glucono-1,5-lactone. D-Glucose + Quinone <=> D-Glucono-1,5-lactone + Hydroquinone (R00305, EC 1.1.5.9). Catalysed by glucose dehydrogenase: JRZ79_03985.
  alpha-D-Ribose 1-phosphate <=> D-Ribose 5-phosphate (R01057, EC 5.4.2.2, 5.4.2.7). Catalysed by phosphomannomutase / phosphoglucomutase: glmM (JRZ79_08630); phosphopentomutase: JRZ79_03465.
  2-Deoxy-D-ribose 1-phosphate <=> 2-Deoxy-D-ribose 5-phosphate (R02749, EC 5.4.2.7). Catalysed by phosphopentomutase: JRZ79_03465.
  2-Deoxy-D-ribose 5-phosphate <=> D-Glyceraldehyde 3-phosphate. 2-Deoxy-D-ribose 5-phosphate <=> D-Glyceraldehyde 3-phosphate + Acetaldehyde (R01066, EC 4.1.2.4). Catalysed by deoxyribose-phosphate aldolase: deoC (JRZ79_07230).
  D-Ribose 1,5-bisphosphate <=> D-Ribulose 1,5-bisphosphate (R10555, EC 5.3.1.29). Catalysed by ribose 1,5-bisphosphate isomerase: JRZ79_07215.
  alpha-D-Ribose 1-phosphate => D-Ribose 1,5-bisphosphate. alpha-D-Ribose 1-phosphate + ATP <=> D-Ribose 1,5-bisphosphate + ADP (R13089, EC 2.7.1.239). Catalysed by alpha-D-ribose-1-phosphate 5-kinase (ATP): JRZ79_07205.

Other genes on the map:
  JRZ79_01655: glucose 1-dehydrogenase [K22969; EC 1.1.1.47]

Modules complete in this genome:
  PRPP biosynthesis, ribose-5P => PRPP (M00005)
  Pentose bisphosphate pathway (nucleoside degradation), archaea, nucleoside/NMP => 3-PGA/glycerone phosphate (M00968)
